Model Exported from COBRA Toolbox (emilpaulitz/PCM): MetaCyc:glyoxylate cycle
Organism: an organism or community that the file does not name
3 reactions and 2 genes.

1. (S)-malate:NAD+ oxidoreductase (R00342), EC 1.1.1.37
   NAD+ + Malate <=> NADH + Oxaloacetate + H+, proton  (chloroplast)
   Genes: ATTsu_0_3G43410

2. acetyl-CoA:oxaloacetate C-acetyltransferase (thioester-hydrolysing) (R00351), EC 2.3.3.1, 2.3.3.3, 2.3.3.5, 2.3.3.16
   H2O, water + [FA0705] CoA 2:0 [Acetyl coenzyme A] + Oxaloacetate => CoA + H+, proton + Citrate  (chloroplast)

3. citrate hydro-lyase (cis-aconitate-forming) (R01325), EC 4.2.1.3
   Citrate <=> H2O, water + cis-Aconitate  (chloroplast)
   Genes: ATTsu_0_2G13550

Genes: ATTsu_0_3G43410, ATTsu_0_2G13550